Shewanella_oneidensis_MR-1_SEED_model (cshenry/fba_tools): Sulfur metabolism
Organism: Shewanella oneidensis
3 reactions and 4 genes.
The model file names no subsystems; reactions are grouped by the subsystem or pathway that their identifiers have in BiGG, VMH, KEGG or MetaCyc, so a group may be only a fragment of its pathway.

reaction | equation | compartment | EC | gene rule | PMID
thiosulfate:cyanide sulfurtranserase | HCN + H2S2O3 <=> H+ + Sulfite + Thiocyanate | cytosol_0 | 2.8.1.1 | fig|211586.9.peg.4187 | -
hydrogen-sulfide:NADP+ oxidoreductase | 3 H2O + 3 NADP + H2S <=> 3 NADPH + 3 H+ + Sulfite | cytosol_0 | 1.8.1.2, 1.8.2.2 | fig|211586.9.peg.3361 and fig|211586.9.peg.3360 | -
adenosine 3 5 bisphosphate sulfite oxidized thioredoxin oxidoreductase 3 phosphoadenosine 5 phosphosulfate forming | 3-phosphoadenylylsulfate + trdrd => Adenosine 3-5-bisphosphate + H+ + Sulfite + trdox | cytosol_0 | 1.8.4.8 | fig|211586.9.peg.3359 and unknown gene | -

Genes: fig|211586.9.peg.4187, fig|211586.9.peg.3359, fig|211586.9.peg.3361, fig|211586.9.peg.3360